One subsystem of SRR9206179.asm1 (Gibbons-Lab/2021_microbiome_course_data), a genome-scale metabolic model of an organism or community that the file does not name: 6 reactions and 8 genes.
The model file names no subsystems; reactions are grouped by the subsystem or pathway that their identifiers have in BiGG, VMH, KEGG or MetaCyc, so a group may be only a fragment of its pathway.

1. Methylglyoxal synthase, EC 4.2.3.3
   Dihydroxyacetone phosphate => Methylglyoxal + Phosphate  (cytosol)
   Genes: k141_96_207 (can also be spontaneous)

2. Aldose reductase (methylglyoxal), EC 1.1.1.-
   H+ + Methylglyoxal + NADPH => Acetol cytosol + NADP+  (cytosol)
   Genes: k141_109_5 or k141_20_67 or k141_21_27 or k141_21_78

3. D-Lactaldehyde:NAD+ 1-oxidoreductase, EC 1.1.1.78, 1.1.1.79
   H+ + Methylglyoxal + NADH => D-Lactaldehyde + NAD+  (cytosol)
   Genes: k141_21_27

4. Lacaldehyde reductase (R-propane-1,2-diol forming), EC 1.1.1.77
   H+ + D-Lactaldehyde + NADH <=> (R)-Propane-1,2-diol + NAD+  (cytosol)
   Genes: k141_21_27 or k141_6_272

5. Lactoylglutathione lyase, EC 4.4.1.5
   Reduced glutathione + Methylglyoxal => (R)-S-Lactoylglutathione  (cytosol)
   Genes: k141_107_69

6. Hydroxyacylglutathione hydrolase, EC 3.1.2.6
   H2O + (R)-S-Lactoylglutathione => Reduced glutathione + H+ + D-Lactate  (cytosol)
   Genes: k141_39_49

Subsystem: Methylglyoxal Metabolism